Benzoate degradation in Listeria monocytogenes serotype 4b str. 81-0558
Subsystem of 1196159.3 (emmamglass/PATHGENN), a genome-scale metabolic model of Listeria monocytogenes serotype 4b str. 81-0558. It holds 6 reactions and 9 genes.
The model file names no subsystems; reactions are grouped by the subsystem or pathway that their identifiers have in BiGG, VMH, KEGG or MetaCyc, so a group may be only a fragment of its pathway.
The model names genes by KEGG entries, such as dti:Desti_1528. These are probably homologs, not this organism's own genes.

1. 4-Carboxymuconolactone carboxy-lyase, EC 4.1.1.44
   4-Carboxymuconolactone + H+ -> 3-oxoadipate-enol-lactone + CO2  (cytosol)
   Genes: dti:Desti_1528 or bss:BSUW23_13035 or rsc:RCFBP_11121 or mme:Marme_0104

2. 4-Carboxymethylbut-3-en-4-olide enol-lactonohydrolase, EC 3.1.1.24
   3-oxoadipate-enol-lactone + H2O <-> 3-Oxoadipate + H+  (cytosol)
   Genes: palc:A0T30_08510 or nsp:BMF81_04601

3. 2,3-dihydroxybenzenesulfonate 2,3-dioxygenase, EC 1.13.11.2
   3-Sulfocatechol + H2O + O2 -> 2 H+ + Sulfite + 2-Hydroxymuconate  (cytosol)
   Genes: lmf:LMOf2365_0677

4. 4-oxalocrotonate tautomerase, EC 5.3.2.-, 5.3.2.6
   2-Hydroxymuconate <-> 4-Oxalocrotonate  (cytosol)
   Genes: lmf:LMOf2365_2536

5. 2,3-Dihydroxybenzoate carboxy-lyase, EC 4.1.1.46
   2,3-Dihydroxybenzoate + H+ -> CO2 + Catechol  (cytosol)
   Genes: reh:H16_B0810

6. Catechol:oxygen 2,3-oxidoreductase(decyclizing), EC 1.13.11.2
   Catechol + O2 -> 2-Hydroxymuconic semialdehyde + H+  (cytosol)
   Genes: lmf:LMOf2365_0677

Genes: dti:Desti_1528, bss:BSUW23_13035, rsc:RCFBP_11121, mme:Marme_0104, palc:A0T30_08510, nsp:BMF81_04601, lmf:LMOf2365_2536, lmf:LMOf2365_0677, reh:H16_B0810